Eremothecium_SEED_model (BioSystemsUM/merlinv4_paper): Fatty acid elongation
Organism: Toxoplasma gondii ME49
11 reactions and 8 genes.
The model file names no subsystems; reactions are grouped by the subsystem or pathway that their identifiers have in BiGG, VMH, KEGG or MetaCyc, so a group may be only a fragment of its pathway.

1. Hexanoyl-CoA:acetyl-CoA C-acyltransferase, EC 2.3.1.16
   Acetyl-CoA + Hexanoyl-CoA <-> CoA + 3-Oxooctanoyl-CoA  (cytosol_0)
   Genes: TGME49_301120

2. (S)-Hydroxydecanoyl-CoA hydro-lyase, EC 4.2.1.17, 4.2.1.74
   (S)-Hydroxydecanoyl-CoA <-> H2O + (2E)-Decenoyl-CoA  (cytosol_0)
   Genes: TGME49_317705 or TGME49_224880 or TGME49_221922 or TGME49_242390 or TGME49_202730 or TGME49_310830 or TGME49_202140

3. (S)-3-Hydroxydodecanoyl-CoA hydro-lyase, EC 4.2.1.17, 4.2.1.74
   (S)-3-Hydroxydodecanoyl-CoA <-> H2O + (2E)-Dodecenoyl-CoA  (cytosol_0)
   Genes: TGME49_202730 or TGME49_242390 or TGME49_202140 or TGME49_310830 or TGME49_224880 or TGME49_317705 or TGME49_221922

4. (S)-3-Hydroxyhexadecanoyl-CoA hydro-lyase, EC 4.2.1.17, 4.2.1.74
   (S)-3-Hydroxyhexadecanoyl-CoA <-> H2O + (2E)-Hexadecenoyl-CoA  (cytosol_0)
   Genes: TGME49_224880 or TGME49_317705 or TGME49_221922 or TGME49_202730 or TGME49_242390 or TGME49_202140 or TGME49_310830

5. Octanoyl-CoA:acetyl-CoA C-acyltransferase, EC 2.3.1.16
   Acetyl-CoA + Octanoyl-CoA <-> CoA + 3-Oxodecanoyl-CoA  (cytosol_0)
   Genes: TGME49_301120

6. myristoyl-CoA:acetylCoA C-myristoyltransferase, EC 2.3.1.155, 2.3.1.16
   Acetyl-CoA + Myristoyl-CoA <-> CoA + 3-Oxopalmitoyl-CoA  (cytosol_0)
   Genes: TGME49_301120

7. (S)-Hydroxyoctanoyl-CoA hydro-lyase, EC 4.2.1.17, 4.2.1.74
   (S)-Hydroxyoctanoyl-CoA <-> H2O + (2E)-Octenoyl-CoA  (cytosol_0)
   Genes: TGME49_221922 or TGME49_317705 or TGME49_224880 or TGME49_310830 or TGME49_202140 or TGME49_242390 or TGME49_202730

8. Decanoyl-CoA:acetyl-CoA C-acyltransferase, EC 2.3.1.16
   Acetyl-CoA + Decanoyl-CoA <-> CoA + 3-Oxododecanoyl-CoA  (cytosol_0)
   Genes: TGME49_301120

9. butanoyl CoA acetyl CoA C butanoyltransferase, EC 2.3.1.16, 2.3.1.9
   Acetyl-CoA + Butyryl-CoA <-> CoA + 3-Oxohexanoyl-CoA  (cytosol_0)
   Genes: TGME49_301120 or TGME49_301120

10. (S)-3-Hydroxytetradecanoyl-CoA hydro-lyase, EC 4.2.1.17, 4.2.1.74
   (S)-3-Hydroxytetradecanoyl-CoA <-> H2O + (2E)-Tetradecenoyl-CoA  (cytosol_0)
   Genes: TGME49_202140 or TGME49_310830 or TGME49_202730 or TGME49_242390 or TGME49_221922 or TGME49_224880 or TGME49_317705

11. Lauroyl-CoA:acetyl-CoA C-acyltransferase, EC 2.3.1.16
   Acetyl-CoA + Lauroyl-CoA <-> CoA + 3-Oxotetradecanoyl-CoA  (cytosol_0)
   Genes: TGME49_301120

Genes: TGME49_301120, TGME49_317705, TGME49_224880, TGME49_221922, TGME49_242390, TGME49_202730, TGME49_310830, TGME49_202140